Folate transport and metabolism - Bacillus cereus FRI-35
KEGG pathway bcer04981
Organism: Bacillus cereus FRI-35 (Prokaryotes > Bacteria > Bacilli > Bacillus)
Derived from the reference map by orthology, which does not show that the pathway is active here.
Class: Organismal Systems > Digestive system

## Genes
BCK_13845: 5-formyltetrahydrofolate cyclo-ligase [K01934; EC 6.3.3.2]
BCK_23635: dihydrofolate reductase [K00287; EC 1.5.1.3]
glyA (BCK_08780): serine hydroxymethyltransferase [K00600; EC 2.1.2.1]
thyA (BCK_23640): thymidylate synthase [K00560; EC 2.1.1.45]
BCK_13905: 5-methyltetrahydrofolate--homocysteine methyltransferase [K00548; EC 2.1.1.13]
